AGORA2 Proteus mirabilis C05028: Steroid metabolism
Organism: Proteus mirabilis C05028
3 reactions and 4 genes.
Reactions are grouped by the subsystem they have in other AGORA2 strains.

1. Acetyl-CoA:cortisol O-acetyltransferase
   Acetyl-CoA + cortisol <=> CoA + Hydrocortisone acetate  (cytoplasm)
   Genes: WP_004249733.1

2. 3alpha,7alpha,24-trihydroxy-5beta-cholestanoyl-CoA oxidoreductase (NAD)
   25(S)-trihydroxycoprostanoyl-CoA + NAD+ <=> 3a,7a-Dihydroxy-5b-24-oxocholestanoyl-CoA + H+ + NADH  (cytoplasm)
   Genes: D491_RS0102265 or D491_RS0115570

3. Steryl-Sulfatase, EC 3.1.6.2
   3beta-hydroxyandrost-5-en-17-one 3-sulfate(1-) + H2O => 3beta-hydroxyandrost-5-en-17-one + H+ + sulfate  (cytoplasm)
   Genes: D491_RS0100875
   KEGG R03404; MetaNetX MNXR104605